One subsystem of Path2Models BMID000000141524, a genome-scale metabolic model of Thiomonas intermedia (strain K12): 17 reactions and 22 genes.
The model assigns no subsystems; reactions are grouped by the KEGG pathway of their KEGG reaction, so a group may be only a fragment of its pathway. Arrows are two-way because the pipeline did not curate directions.

- ATP + L-aspartate(1-) ⇌ 4-phosphonato-L-aspartic acid(2-) + ADP in the intracellular. ATP:L-aspartate 4-phosphotransferase (EC 2.7.2.4), encoded by Tint_0427 or MetaCyc_GH6C_431_MONOMER.
- H(+) + 4-phosphonato-L-aspartic acid(2-) + NADPH ⇌ L-aspartate 4-semialdehyde + NADP(+) + phosphate in the intracellular. L-Aspartate-4-semialdehyde:NADP+ oxidoreductase (phosphorylating) (EC 1.2.1.11), encoded by Tint_2328 or MetaCyc_GH6C_2363_MONOMER.
- H(+) + NADH(2-) + L-aspartate 4-semialdehyde ⇌ L-homoserine zwitterion + NAD(+) in the intracellular. L-Homoserine:NAD+ oxidoreductase (EC 1.1.1.3), encoded by Tint_2112.
- H(+) + L-aspartate 4-semialdehyde + NADPH ⇌ L-homoserine zwitterion + NADP(+) in the intracellular. L-homoserine:NADP+ oxidoreductase (EC 1.1.1.3), encoded by Tint_2112 or MetaCyc_GH6C_2143_MONOMER.
- H(+) + NADPH + (S)-2,3-dihydrodipicolinate ⇌ (S)-2,3,4,5-tetrahydrodipicolinate(2-) + NADP(+) in the intracellular. 2,3,4,5-Tetrahydrodipicolinate:NADP+ oxidoreductase (EC 1.3.1.26), encoded by Tint_0038.
- H(+) + NADH(2-) + (S)-2,3-dihydrodipicolinate ⇌ (S)-2,3,4,5-tetrahydrodipicolinate(2-) + NAD(+) in the intracellular. 2,3,4,5-Tetrahydrodipicolinate:NAD+ oxidoreductase (EC 1.3.1.26), encoded by Tint_0038.
- H2O + (S)-2,3,4,5-tetrahydrodipicolinate(2-) + succinyl-CoA(5-) ⇌ CoA + L-2-succinylamino-6-oxoheptanedioate(3-) in the intracellular. Succinyl-CoA:2,3,4,5-tetrahydropyridine-2,6-dicarboxylate N-succinyltransferase (EC 2.3.1.117), encoded by Tint_1751.
- L-2-succinylamino-6-oxoheptanedioate(3-) + L-glutamate ⇌ N-(3-carboxylatopropionyl)-LL-2,6-diaminopimelate(2-) + 2-oxoglutarate in the intracellular. N-Succinyl-L-2,6-diaminoheptanedioate:2-oxoglutarate amino-transferase (EC 2.6.1.17), encoded by Tint_1752 or MetaCyc_GH6C_1777_MONOMER.
- 2-oxoglutarate + L-2-aminoadipate ⇌ 2-oxoadipate(2-) + L-glutamate in the intracellular. L-2-aminoadipate:2-oxoglutarate aminotransferase (EC 2.6.1.39), encoded by Tint_2790.
- succinate(2-) + (2S,6S)-2,6-diaminopimelic acid dizwitterion ⇌ N-(3-carboxylatopropionyl)-LL-2,6-diaminopimelate(2-) + H2O in the intracellular. N-Succinyl-LL-2,6-diaminoheptanedioate amidohydrolase (EC 3.5.1.18), encoded by Tint_1749 or MetaCyc_GH6C_1774_MONOMER.
- H(+) + H2O + (S)-2,3,4,5-tetrahydrodipicolinate(2-) ⇌ (S)-2-amino-6-oxopimelate in the intracellular. R04336 (EC 3.5.99.-), no gene assigned.
- pyruvate + L-aspartate 4-semialdehyde ⇌ H(+) + H2O + (4S)-4-hydroxy-2,3,4,5-tetrahydro-(2S)-dipicolinate in the intracellular. L-aspartate-4-semialdehyde hydro-lyase [adding pyruvate and cyclizing; (2S,4S)-4-hydroxy-2,3,4,5-tetrahydrodipicolinate-forming] (EC 4.3.3.-, 4.3.3.7), encoded by Tint_0786 or MetaCyc_GH6C_794_MONOMER.
- H(+) + UDP-N-acetylmuramoyl-L-alanyl-D-glutamyl-6-carboxy-L-lysyl-D-alanyl-D-alanine + ADP + phosphate ⇌ UDP-N-acetylmuramoyl-L-alanyl-D-gamma-glutamyl-meso-2,6-diaminoheptanedioate(4-) + ATP + D-alanyl-D-alanine in the intracellular. UDP-N-acetylmuramoyl-L-alanyl-D-glutamyl-meso-2,6-diaminoheptanedioate:D-alanyl-D-alanine ligase(ADP-forming) (EC 6.3.2.10, 6.3.2.15), encoded by Tint_0361 or MetaCyc_GH6C_364_MONOMER.
- H(+) + UDP-N-acetylmuramoyl-L-alanyl-D-gamma-glutamyl-meso-2,6-diaminoheptanedioate(4-) + ADP + phosphate ⇌ ATP + meso-2,6-diaminopimelic acid dizwitterion + UDP-N-acetylmuramoyl-L-alanyl-D-glutamate(4-) in the intracellular. UDP-N-acetylmuramoyl-L-alanyl-D-glutamate:(L)-meso-2,6-diaminoheptanedioate gamma-ligase (ADP-forming) (EC 6.3.2.13), encoded by Tint_0361 or MetaCyc_GH6C_364_MONOMER.
- (2S,6S)-2,6-diaminopimelic acid dizwitterion ⇌ meso-2,6-diaminopimelic acid dizwitterion in the intracellular. LL-2,6-Diaminoheptanedioate 2-epimerase (EC 5.1.1.7), encoded by Tint_2229 or MetaCyc_GH6C_2263_MONOMER.
- H(+) + meso-2,6-diaminopimelic acid dizwitterion ⇌ CO(2) + L-lysinium(1+) in the intracellular. meso-2,6-diaminoheptanedioate carboxy-lyase (L-lysine-forming) (EC 4.1.1.20), encoded by Tint_0658 or MetaCyc_GH6C_665_MONOMER.
- H2O + but-1-ene-1,2,4-tricarboxylate ⇌ (2R)-homocitrate in the intracellular. 2-Hydroxybutane-1,2,4-tricarboxylate hydro-lyase (EC 4.2.1.114, 4.2.1.36, 4.2.1.79), encoded by Tint_2347.

Genes: Tint_0427, MetaCyc_GH6C_431_MONOMER, Tint_2328, MetaCyc_GH6C_2363_MONOMER, Tint_2112, MetaCyc_GH6C_2143_MONOMER, Tint_0361, MetaCyc_GH6C_364_MONOMER, Tint_0786, MetaCyc_GH6C_794_MONOMER, Tint_0038, Tint_1751, Tint_1752, MetaCyc_GH6C_1777_MONOMER, Tint_1749, MetaCyc_GH6C_1774_MONOMER, Tint_2229, MetaCyc_GH6C_2263_MONOMER, Tint_0658, MetaCyc_GH6C_665_MONOMER, Tint_2790, Tint_2347

Subsystem: Lysine biosynthesis